One subsystem of AGORA2 Escherichia coli KTE100, a genome-scale metabolic model of Escherichia coli KTE100, version 2.01: 21 reactions and 23 genes.

1. acetyl-CoA C-acyltransferase (butanoyl-CoA) (r), EC 2.3.1.16
   Acetyl-CoA + Butanoyl-CoA <-> 3-Oxohexanoyl-CoA + CoA  (cytosol)
   Genes: (A1WK_RS08980 or A1WK_RS08435 or WP_000438729.1 or WP_016243742.1 or A1WK_RS00480) or (A1WK_RS08435 or A1WK_RS05775 or A1WK_RS08980 or WP_000656029.1 or WP_000786517.1 or A1WK_RS00480)

2. acetyl-CoA C-acyltransferase (hexanoyl-CoA) (r), EC 2.3.1.16
   Acetyl-CoA + Hexanoyl-CoA (n-C6:0CoA) <-> 3-Oxooctanoyl-CoA + CoA  (cytosol)
   Genes: WP_000438729.1 or WP_016243742.1 or A1WK_RS00480 or A1WK_RS08980 or A1WK_RS08435

3. acetyl-CoA C-acyltransferase (octanoyl-CoA) (r), EC 2.3.1.16
   Acetyl-CoA + Octanoyl-CoA (n-C8:0CoA) <-> 3-Oxodecanoyl-CoA + CoA  (cytosol)
   Genes: A1WK_RS08435 or A1WK_RS08980 or WP_016243742.1 or A1WK_RS00480 or WP_000438729.1

4. acetyl-CoA C-acyltransferase (decanoyl-CoA) (r), EC 2.3.1.16
   Acetyl-CoA + Decanoyl-CoA (n-C10:0CoA) <-> 3-Oxododecanoyl-CoA + CoA  (cytosol)
   Genes: A1WK_RS08435 or A1WK_RS08980 or A1WK_RS00480 or WP_016243742.1 or WP_000438729.1

5. acetyl-CoA C-acyltransferase (dodecanoyl-CoA) (r), EC 2.3.1.16
   Acetyl-CoA + Dodecanoyl-CoA (n-C12:0CoA) <-> 3-Oxotetradecanoyl-CoA + CoA  (cytosol)
   Genes: WP_000438729.1 or WP_016243742.1 or A1WK_RS00480 or A1WK_RS08980 or A1WK_RS08435

6. acetyl-CoA C-acyltransferase (tetradecanoyl-CoA) (r), EC 2.3.1.16
   Acetyl-CoA + Tetradecanoyl-CoA (n-C14:0CoA) <-> 3-oxopalmitoyl-CoA(4-) + CoA  (cytosol)
   Genes: A1WK_RS08980 or A1WK_RS08435 or WP_000438729.1 or A1WK_RS00480 or WP_016243742.1

7. O-Acylcarnitine acylhydrolase
   H2O + O-Acylcarnitine <-> R total + L-Carnitine + H+  (cytosol)
   Genes: A1WK_RS17145 or WP_000815420.1

8. crotonobetainyl-CoA: carnitine CoA transferase, EC 2.8.3.21
   L-Carnitine + crotonobetainyl-CoA <-> L-Carnitinyl-CoA + crotonobetaine  (cytosol)
   Genes: A1WK_RS20915

9. Butyrobetainyl-CoA conversion to crotonobetainyl-CoA
   gamma-butyrobetainyl-CoA + NAD+ <-> crotonobetainyl-CoA + H+ + NADH  (cytosol)

10. Acylcoa Hydrolase, Cis, Cis-11, 14-Eicosadienoyl Coenzyme A
   cis,cis-11,14-eicosadienoyl-CoA + H2O -> CoA + Cis,Cis-11,14-Eicosadienoic Acid + H+  (cytosol)
   Genes: A1WK_RS09340 or WP_000419043.1 or A1WK_RS18905

11. (13Z,16Z)-Docosadi-13,16-enoyl-CoA hydrolase
   (13Z,16Z)-Docosadi-13,16-enoyl-CoA + H2O <-> CoA + 13,16-Docosadienoic acid + 2 H+  (cytosol)
   Genes: A1WK_RS09340 or A1WK_RS18905 or WP_000419043.1

12. fatty-acyl-ACP hydrolase, EC 3.1.2.21
   H2O + Octanoyl-ACP (n-C8:0ACP) -> acyl carrier protein + H+ + octanoate (n-C8:0)  (cytosol)
   Genes: A1WK_RS09340 or A1WK_RS18905 or WP_000419043.1

13. Acetyl Coenzyme A Acp Transacylase, EC 2.3.1.38
   acyl carrier protein + Acetyl-CoA <-> Acetyl-ACP + CoA  (cytosol)
   Genes: A1WK_RS15260 and A1WK_RS15280

14. fatty-acyl-ACP hydrolase
   Decanoyl-ACP (n-C10:0ACP) + H2O <-> acyl carrier protein + caprate + H+  (cytosol)
   Genes: A1WK_RS09340 or WP_000419043.1 or A1WK_RS18905

15. Malonyl Coenzyme A-Acp Transacylase, EC 2.3.1.85
   acyl carrier protein + Malonyl-CoA <-> CoA + Malonyl-[acyl-carrier protein]  (cytosol)
   Genes: A1WK_RS15275

16. (3S)-3-Hydroxyacyl-CoA:NAD+ oxidoreductase
   (S)-3-Hydroxyacyl-CoA + NAD+ <-> 3-Oxoacyl-CoA + H+ + NADH  (cytosol)
   Genes: A1WK_RS00475 or A1WK_RS08440

17. Palmitoyl Coenzyme A Hydrolase, EC 3.1.2.2
   clupanodonyl CoA + H2O -> clupanodonic acid + CoA + H+  (cytosol)
   Genes: A1WK_RS18905 or WP_000419043.1 or A1WK_RS09340

18. Palmitoyl Coenzyme A Hydrolase, EC 3.1.2.2
   11Z,14Z,17Z-Eicosatrienoyl Coenzyme A + H2O -> 11,14,17-Eicosatrienoic acid + CoA + H+  (cytosol)
   Genes: A1WK_RS09340 or A1WK_RS18905 or WP_000419043.1

19. Palmitoyl Coenzyme A Hydrolase, EC 3.1.2.2
   adrenyl coenzyme A + H2O -> adrenic acid + CoA + H+  (cytosol)
   Genes: A1WK_RS09340 or A1WK_RS18905 or WP_000419043.1

20. Palmitoyl-CoA:retinol O-acyltransferase
   O2 + Palmitoyl-CoA (n-C16:0CoA) + All-trans-Retinol -> Retinyl Palmitate + CoA + H2O  (cytosol)
   Genes: WP_016240172.1 or WP_000086722.1 or A1WK_RS08650

21. (5-Glutamyl)-Peptide:Amino-Acid 5-Glutamyltransferase Arachidonic Acid Metabolism, EC 3.4.19.14
   H2O + leukotriene C4(2-) <-> L-glutamate + Leukotriene D4  (cytosol)
   Genes: WP_000513761.1

Subsystem: Fatty acid oxidation